AGORA2 Salmonella enterica subsp enterica serovar Agona str 53 F 08: Vitamin A metabolism
Organism: Salmonella enterica subsp enterica serovar Agona str 53 F 08
4 reactions and 8 genes.

- NAD+ + All-trans-Retinol <-> H+ + NADH + All-trans-Retinal in the cytosol. Retinol Dehydrogenase (All-Trans) (EC 1.1.1.1, 1.1.1.105), encoded by WP_000864936.1 or WP_000152567.1 or SA53_RS18050 or SA53_RS25215 or SA53_RS17140.
- All-trans-Retinol <-> 11-cis-retinol in the cytosol. Retinol Isomerase (11-Cis) (EC 5.2.1.7), encoded by WP_001216339.1.
- Palmitoyl-CoA (n-C16:0CoA) + 11-cis-retinol <-> 11-Cis-Retinyl-Palmitate + CoA in the cytosol. Long-Chain-Alcohol O-Fatty-Acyltransferase (EC 2.3.1.75, 2.3.1.76, 2.3.1.135), encoded by WP_000086692.1 or SA53_RS07485.
- Acyl coenzyme A + All-trans-Retinol <-> Retinyl Ester + CoA + H+ in the cytosol. Acyl-CoA:retinol O-acyltransferase, encoded by SA53_RS07485 or WP_000086692.1.

Genes: WP_000086692.1, SA53_RS07485, WP_000864936.1, WP_000152567.1, SA53_RS18050, SA53_RS25215, SA53_RS17140, WP_001216339.1